One subsystem of Clostridium_acetobutylicum_EA_2018_SEED_model (marcelo-nd/bacarena_DF), a genome-scale metabolic model of Clostridium acetobutylicum EA 2018: 6 reactions and 1 gene.
The model file names no subsystems; reactions are grouped by the subsystem or pathway that their identifiers have in BiGG, VMH, KEGG or MetaCyc, so a group may be only a fragment of its pathway.

1. hydroxycinnamoyl CoA anthocyanidin 3 5 diglucoside 5 O glucoside 6 O hydroxycinnamoyltransferase, EC 2.3.1.153
   4-Coumaroyl-CoA + Pelargonin <-> CoA + Pelargonidin 3-O-beta-D-glucoside 5-O-(6-coumaroyl-beta-D-glucoside)  (cytosol_0)
   Genes: fig|863638.3.peg.3257

2. hydroxycinnamoyl CoA anthocyanidin 3 5 diglucoside 5 O glucoside 6 O hydroxycinnamoyltransferase, EC 2.3.1.153
   Caffeoyl-CoA + Cyanin <-> CoA + Cyanidin 3-glucoside 5-caffeoylglucoside  (cytosol_0)
   Genes: fig|863638.3.peg.3257

3. hydroxycinnamoyl CoA anthocyanidin 3 5 diglucoside 5 O glucoside 6 O hydroxycinnamoyltransferase, EC 2.3.1.153
   Caffeoyl-CoA + Delphin <-> CoA + Delphinidin 3-glucoside 5-caffoyl-glucoside  (cytosol_0)
   Genes: fig|863638.3.peg.3257

4. hydroxycinnamoyl CoA anthocyanidin 3 5 diglucoside 5 O glucoside 6 O hydroxycinnamoyltransferase, EC 2.3.1.153
   4-Coumaroyl-CoA + Delphin <-> CoA + Delphinidin 3-O-beta-D-glucoside 5-O-(6-coumaroyl-beta-D-glucoside)  (cytosol_0)
   Genes: fig|863638.3.peg.3257

5. hydroxycinnamoyl CoA anthocyanidin 3 5 diglucoside 5 O glucoside 6 O hydroxycinnamoyltransferase, EC 2.3.1.153
   Caffeoyl-CoA + Pelargonin <-> CoA + Pelargonidin 3-glucoside 5-caffeoylglucoside  (cytosol_0)
   Genes: fig|863638.3.peg.3257

6. hydroxycinnamoyl CoA anthocyanidin 3 5 diglucoside 5 O glucoside 6 O hydroxycinnamoyltransferase, EC 2.3.1.153
   4-Coumaroyl-CoA + Cyanin <-> CoA + Cyanidin 3-O-beta-D-glucoside 5-O-(6-coumaroyl-beta-D-glucoside)  (cytosol_0)
   Genes: fig|863638.3.peg.3257

Subsystem: Anthocyanin biosynthesis